Folate metabolism in Streptococcus agalactiae GB00932
Subsystem of AGORA2 Streptococcus agalactiae GB00932, a genome-scale metabolic model of Streptococcus agalactiae GB00932, version 2.01. It holds 29 reactions and 29 genes.

reaction | equation | compartment | EC | gene rule | PMID
4-amino-4-deoxychorismate synthase | chorismate + L-glutamine => 4-amino-4-deoxychorismate + L-glutamate | cytosol | 2.6.1.85 | 1154954.3.1673_22.peg or 1154954.3.91_21.peg | -
4-aminobenzoate synthase | 4-amino-4-deoxychorismate => 4-Aminobenzoate + H+ + Pyruvate | cytosol | 4.1.3.38 | 1154954.3.1673_22.peg | -
dihydropteroate synthase | 2-Amino-4-hydroxy-6-hydroxymethyl-7,8-dihydropteridine + 4-Aminobenzoate => Dihydropteroate + H2O | cytosol | 2.5.1.15 | (WP_000690163.1 or SAG0363_RS112145) or aroA [WP_000772014.1] | -
dihydrofolate synthase | ATP + Dihydropteroate + L-glutamate => ADP + 7,8-Dihydrofolate + H+ + phosphate | cytosol | 6.3.2.12 | 1154954.3.1579_11_19.peg | -
dihydrofolate reductase | 7,8-Dihydrofolate + NADP+ <=> Folate + NADPH | cytosol | 1.5.1.3 | QOR44_RS06445 [WP_000166043.1] or WP_000358407.1 or SAG0363_RS119685 | -
Dihydrofolate Reductase | 7,8-Dihydrofolate + H+ + NADPH <=> NADP+ + 5,6,7,8-Tetrahydrofolate | cytosol | 1.5.1.3 | 1154954.3.29_12.peg | -
5-Formyltetrahydrofolate:L-glutamate N-formiminotransferase | 5-formyltetrahydrofolate(2-) + L-glutamate <=> H+ + N-Formyl-L-glutamate + 5,6,7,8-Tetrahydrofolate | cytosol | - | fmt [WP_000163893.1] or SAG0363_RS113470 | -
TetrahydrofolateL-glutamate gamma-ligase (ADP-forming) | ATP + L-glutamate + 5,6,7,8-Tetrahydrofolate => ADP + H+ + phosphate + Tetrahydrofolyl-[Glu](2) | cytosol | 6.3.2.17 | 1154954.3.1579_11_19.peg | -
Formate-Tetrahydrofolate Ligase | ATP + Formate + 5,6,7,8-Tetrahydrofolate => 10-Formyltetrahydrofolate + ADP + phosphate | cytosol | 6.3.2.17 | WP_000845307.1 or SAG0363_RS112430 | -
Folylpolyglutamate Synthetase (10Fthf) | 10-Formyltetrahydrofolate + ATP + 4 L-glutamate => 10-formyltetrahydrofolate-[Glu](5) + ADP + 3 H2O + H+ + phosphate | cytosol | 6.3.2.17 | (WP_000222112.1 or SAG0363_RS112135) and SAG0363_RS112135 | -
Methenyltetrahydrofolate Cyclohydrolase | H2O + 5,10-Methenyltetrahydrofolate <=> 10-Formyltetrahydrofolate + H+ | cytosol | 3.5.4.9 | (WP_000845307.1 or SAG0363_RS112430) or (SAG0363_RS119265 and SAG0363_RS119265) | -
Glutamate formiminotransferase (EC 2.1.2.5) @ Glutamate formyltransferase | 5-Formiminotetrahydrofolate + L-glutamate <=> N-Formimidoyl-L-glutamate + H+ + 5,6,7,8-Tetrahydrofolate | cytosol | 2.1.2.5 | SAG0363_RS113470 or fmt [WP_000163893.1] | -
Glycine Cleavage System | Glycine + NAD+ + 5,6,7,8-Tetrahydrofolate => CO2 + 5,10-Methylenetetrahydrofolate + NADH + Ammonium | cytosol | 2.1.2.10 | SAG0363_RS117420 or WP_000686116.1 | -
methylenetetrahydrofolate reductase NADPH2 | 5-Methyltetrahydrofolate + NADP+ <=> 2 H+ + 5,10-Methylenetetrahydrofolate + NADPH | cytosol | 1.5.1.20 | SAG0363_RS115455 | -
Methylenetetrahydrofolate Dehydrogenase (NADP) | 5,10-Methylenetetrahydrofolate + NADP+ <=> 5,10-Methenyltetrahydrofolate + NADPH | cytosol | 1.5.1.5 | SAG0363_RS119265 and SAG0363_RS119265 | -
aminomethyltransferase | 5-formyltetrahydrofolate(2-) + H+ <=> H2O + 5,10-Methenyltetrahydrofolate | cytosol | - | WP_000686116.1 or SAG0363_RS117420 | -
rxn03005 | N2-Formyl-N1-(5-phospho-D-ribosyl)glycinamide + 2 H+ + 5,6,7,8-Tetrahydrofolate <=> N1-(5-Phospho-D-ribosyl)glycinamide + H2O + 5,10-Methenyltetrahydrofolate | cytosol | - | WP_000686116.1 or SAG0363_RS117420 | -
dihydropteroate synthase | 2-Amino-4-hydroxy-6-hydroxymethyl-7,8-dihydropteridine diphosphate + 4-Aminobenzoate => Dihydropteroate + Diphosphate | cytosol | 2.5.1.15 | 1154954.3.1577.peg | -
alkaline phosphatase (Dihydroneopterin) | 7,8-dihydroneopterin 3-triphosphate(4-) + 3 H2O => Dihydroneopterin + 2 H+ + 3 phosphate | cytosol | 3.1.3.1 | QOR44_RS06790 [WP_000721261.1] | -
dihydroneopterin aldolase | Dihydroneopterin => 2-Amino-4-hydroxy-6-hydroxymethyl-7,8-dihydropteridine + glycolaldehyde | cytosol | 4.1.2.25 | 1154954.3.1576_7.peg | -
2-amino-4-hydroxy-6-hydroxymethyldihydropteridine diphosphokinase | 2-Amino-4-hydroxy-6-hydroxymethyl-7,8-dihydropteridine + ATP => 2-Amino-4-hydroxy-6-hydroxymethyl-7,8-dihydropteridine diphosphate + AMP + H+ | cytosol | 2.7.6.3 | 1154954.3.1575.peg | -
Meso-diaminopimelate D-dehydrogenase | meso-2,6-Diaminoheptanedioate + H2O + NADP+ <=> H+ + L-2-Amino-6-oxopimelate + NADPH + Ammonium | cytosol | 1.4.1.16 | WP_000647008.1 or WP_000200433.1 | -
Dihydroneopterin triphosphate pyrophosphatase | 7,8-dihydroneopterin 3-triphosphate(4-) + H2O => Dihydroneopterin monophosphate + H+ + Diphosphate | cytosol | 3.6.1.- | - | -
Dihydroneopterin monophosphate dephosphorylase | Dihydroneopterin monophosphate + H2O => Dihydroneopterin + phosphate | cytosol | 3.6.1.- | - | -
5-Formethyltetrahydrofolate Cyclo-Ligase | 5-formyltetrahydrofolate(2-) + ATP => ADP + 5,10-Methenyltetrahydrofolate + phosphate | cytosol | 6.3.3.2 | SAG0363_RS117755 or WP_000412417.1 | -
GTP 7, 8-8, 9-Dihydrolase | GTP + H2O => Formamidopyrimidine nucleoside triphosphate | cytosol | 3.5.4.16 | SAG0363_RS112140 | -
Formamidopyrimidine Nucleoside Triphosphate 7, 8-8, 9-Dihydrolase | Formamidopyrimidine nucleoside triphosphate + H2O => 2,5-Diaminopyrimidine nucleoside triphosphate + Formate + H+ | cytosol | 3.5.4.16 | SAG0363_RS112140 | -
GTP 7, 8-8, 9-Dihydrolase | 2,5-Diaminopyrimidine nucleoside triphosphate => 2,5-Diamino-6-(5-triphosphoryl-3,4-trihydroxy-2-oxopentyl)- amino-4-oxopyrimidine | cytosol | 3.5.4.16 | SAG0363_RS112140 | -
2-Amino-4-Hydroxy-6- (Erythro-1, 2, 3-Trihydroxypropyl) Dihydropteridine Triphosphate 7, 8-8, 9-Dihydrolase | 7,8-dihydroneopterin 3-triphosphate(4-) + H2O => 2,5-Diamino-6-(5-triphosphoryl-3,4-trihydroxy-2-oxopentyl)- amino-4-oxopyrimidine | cytosol | 3.5.4.16 | SAG0363_RS112140 | -

Genes: fmt, SAG0363_RS113470, 1154954.3.1673_22.peg, 1154954.3.91_21.peg, QOR44_RS06790, WP_000647008.1, WP_000200433.1, QOR44_RS06445, WP_000358407.1, SAG0363_RS119685, 1154954.3.29_12.peg, 1154954.3.1579_11_19.peg, 1154954.3.1576_7.peg, WP_000690163.1, SAG0363_RS112145, aroA, 1154954.3.1577.peg, WP_000686116.1, SAG0363_RS117420, WP_000222112.1, SAG0363_RS112135, SAG0363_RS117755, WP_000412417.1, WP_000845307.1, SAG0363_RS112430, 1154954.3.1575.peg, SAG0363_RS115455, SAG0363_RS119265, SAG0363_RS112140